AGORA2 Salmonella enterica subsp enterica serovar Enteritidis str 638970 15: Cell wall biosynthesis
Organism: Salmonella enterica subsp enterica serovar Enteritidis str 638970 15
35 reactions and 23 genes.

1. Ethanolamine ammonia-lyase, EC 4.3.1.7
   Ethanolamine → Acetaldehyde + Ammonium  (cytosol)
   Genes: SEEE7015_RS27585 or SEEE7015_RS27580

2. glucosamine-1-phosphate N-acetyltransferase, EC 2.3.1.157
   Acetyl-CoA + D-Glucosamine 1-phosphate → N-Acetyl-D-glucosamine 1-phosphate + CoA + H+  (cytosol)
   Genes: 938147.3.412_5_4.peg

3. glutamine synthetase (uaaAgld), EC 6.3.1.2
   ATP + Ammonium + Undecaprenyl-diphospho-N-acetylmuramoyl-(N-acetylglucosamine)-L-alanyl-D-glutamyl-L-lysyl-D-alanyl-D-alanine → ADP + H+ + phosphate + Undecaprenyl-diphospho-N-acetylmuramoyl-(N-acetylglucosamine)-L-alanyl-D-glutaminyl-L-lysyl-D-alanyl-D-alanine  (cytosol)
   Genes: SEEE7015_RS34670

4. Hexadecanoyl(palmitoyl)-glycerol-3-phosphate O-acyltransferase
   Glycerol 3-phosphate + fa6coa,Iso-C16:0 CoA Isohexadecanoyl-CoA ⇌ 1-hexadecanoyl-sn-glycerol 3-phosphate + CoA  (cytosol)
   Genes: SEEE7015_RS30070 or (SEEE7015_RS37110 and SEEE7015_RS44355)

5. phosphoglucosamine mutase, EC 5.4.2.10
   D-Glucosamine 1-phosphate ⇌ D-Glucosamine 6-phosphate  (cytosol)
   Genes: 938147.3.4359_3.peg

6. Stearoyl-glycerol-3-phosphate O-acyltransferase
   Glycerol 3-phosphate + Stearoyl-CoA (n-C18:0CoA) → 1-octadecanoyl-sn-glycerol 3-phosphate + CoA  (cytosol)
   Genes: SEEE7015_RS30070 or (SEEE7015_RS44355 and SEEE7015_RS37110)

7. Tetradecanoyl-CoA(myristoyl)-glycerol-3-phosphate O-acyltransferase
   Glycerol 3-phosphate + Tetradecanoyl-CoA (n-C14:0CoA) ⇌ 1-tetradecanoyl-sn-glycerol 3-phosphate + CoA  (cytosol)
   Genes: SEEE7015_RS30070 or (SEEE7015_RS44355 and SEEE7015_RS37110)

8. dTDP-4-amino-4,6-dideoxy-D-glucose transaminase, EC 2.6.1.59
   dTDP-4-dehydro-6-deoxy-alpha-D-glucose(2-) + L-glutamate → 2-Oxoglutarate + dTDP-4-amino-4,6-dideoxy-D-galactose  (cytosol)
   Genes: SEEE7015_RS46525

9. dTDP-4-amino-4,6-dideoxy-D-glucose acetyltransferase, EC 2.3.1.210
   Acetyl-CoA + dTDP-4-amino-4,6-dideoxy-D-galactose → CoA + dTDP-4-acetamido-4,6-dideoxy-D-galactose + H+  (cytosol)
   Genes: SEEE7015_RS46530

10. DTDP-4-Dehydrorhamnose 3, 5-Epimerase, EC 5.1.3.13
   dTDP-4-dehydro-6-deoxy-alpha-D-glucose(2-) → dTDP-4-dehydro-6-deoxy-L-mannose(2-)  (cytosol)
   Genes: SEEE7015_RS36180

11. myristoyl-lipoteichoic acid synthesis (n=24), linked, N-acetylglucosamine substituted, EC 2.7.8.-
   Myristoyllipoteichoic acid (n=24), linked, unsubstituted + 24 UDP-N-acetyl-alpha-D-glucosamine(2-) ⇌ 24 H+ + Myristoyllipoteichoic acid (n=24), linked, N-acetyl-D-glucosamine + 24 UDP  (cytosol)
   Genes: SEEE7015_RS46560

12. palmitoyl-lipoteichoic acid synthesis (n=24), linked, N-acetylglucosamine substituted, EC 2.7.8.-
   Palmitoyllipoteichoic acid (n=24), linked, unsubstituted + 24 UDP-N-acetyl-alpha-D-glucosamine(2-) ⇌ 24 H+ + Palmitoyllipoteichoic acid (n=24), linked, N-acetyl-D-glucosamine + 24 UDP  (cytosol)
   Genes: SEEE7015_RS46560

13. stearoyl-lipoteichoic acid synthesis (n=24), linked, N-acetylglucosamine substituted, EC 2.7.8.-
   Stearoyllipoteichoic acid (n=24), linked, unsubstituted + 24 UDP-N-acetyl-alpha-D-glucosamine(2-) ⇌ 24 H+ + Stearoyllipoteichoic acid (n=24), linked, N-acetyl-D-glucosamine + 24 UDP  (cytosol)
   Genes: SEEE7015_RS46560

14. anteisopentadecanoyl-lipoteichoic acid synthesis (n=24), linked, N-acetylglucosamine substituted, EC 2.7.8.-
   Anteisopentadecanoyllipoteichoic acid (n=24), linked, unsubstituted + 24 UDP-N-acetyl-alpha-D-glucosamine(2-) ⇌ Anteisopentadecanoyllipoteichoic acid (n=24), linked, N-acetyl-D-glucosamine + 24 H+ + 24 UDP  (cytosol)
   Genes: SEEE7015_RS46560

15. anteisoheptadecanoyl-lipoteichoic acid synthesis (n=24), linked, N-acetylglucosamine substituted, EC 2.7.8.-
   Anteisoheptadecanoyllipoteichoic acid (n=24), linked, unsubstituted + 24 UDP-N-acetyl-alpha-D-glucosamine(2-) ⇌ Anteisoheptadecanoyllipoteichoic acid (n=24), linked, N-acetyl-D-glucosamine + 24 H+ + 24 UDP  (cytosol)
   Genes: SEEE7015_RS46560

16. isotetradecanoyl-lipoteichoic acid synthesis (n=24), linked, N-acetylglucosamine substituted, EC 2.7.8.-
   Isotetradecanoyllipoteichoic acid (n=24), linked, unsubstituted + 24 UDP-N-acetyl-alpha-D-glucosamine(2-) ⇌ 24 H+ + Isotetradecanoyllipoteichoic acid (n=24), linked, N-acetyl-D-glucosamine + 24 UDP  (cytosol)
   Genes: SEEE7015_RS46560

17. isopentadecanoyl-lipoteichoic acid synthesis (n=24), linked, N-acetylglucosamine substituted, EC 2.7.8.-
   Isopentadecanoyllipoteichoic acid (n=24), linked, unsubstituted + 24 UDP-N-acetyl-alpha-D-glucosamine(2-) ⇌ 24 H+ + Isopentadecanoyllipoteichoic acid (n=24), linked, N-acetyl-D-glucosamine + 24 UDP  (cytosol)
   Genes: SEEE7015_RS46560

18. isohexadecanoyl-lipoteichoic acid synthesis (n=24), linked, N-acetylglucosamine substituted, EC 2.7.8.-
   Isohexadecanoyllipoteichoic acid (n=24), linked, unsubstituted + 24 UDP-N-acetyl-alpha-D-glucosamine(2-) ⇌ 24 H+ + Isohexadecanoyllipoteichoic acid (n=24), linked, N-acetyl-D-glucosamine + 24 UDP  (cytosol)
   Genes: SEEE7015_RS46560

19. isoheptadecanoyl-lipoteichoic acid synthesis (n=24), linked, N-acetylglucosamine substituted, EC 2.7.8.-
   Isoheptadecanoyllipoteichoic acid (n=24), linked, unsubstituted + 24 UDP-N-acetyl-alpha-D-glucosamine(2-) ⇌ 24 H+ + Isoheptadecanoyllipoteichoic acid (n=24), linked, N-acetyl-D-glucosamine + 24 UDP  (cytosol)
   Genes: SEEE7015_RS46560

20. UDP-N-acetylenolpyruvoylglucosamine reductase, EC 1.1.1.158
   H+ + NADPH + UDP-N-acetyl-3-O-(1-carboxyvinyl)-D-glucosamine → NADP+ + UDP-N-acetylmuramate  (cytosol)
   Genes: SEEE7015_RS39640

21. UDP-N-acetylmuramoyl-L-alanine synthetase, EC 6.3.2.8
   L-alanine + ATP + UDP-N-acetylmuramate → ADP + H+ + phosphate + UDP-N-acetylmuramoyl-L-alanine  (cytosol)
   Genes: SEEE7015_RS45480

22. UDP-N-acetylmuramoyl-L-alanyl-D-glutamate synthetase, EC 6.3.2.9
   ATP + D-Glutamate + UDP-N-acetylmuramoyl-L-alanine → ADP + H+ + phosphate + UDP-N-acetylmuramoyl-L-alanyl-D-glutamate  (cytosol)
   Genes: SEEE7015_RS45465

23. UDP-N-acetylmuramoyl-L-alanyl-D-glutamyl-meso-2,6-diaminopimelate synthetase, EC 6.3.2.13
   meso-2,6-Diaminoheptanedioate + ATP + UDP-N-acetylmuramoyl-L-alanyl-D-glutamate → ADP + H+ + phosphate + UDP-N-acetylmuramoyl-L-alanyl-D-gamma-glutamyl-meso-2,6-diaminopimelate  (cytosol)
   Genes: SEEE7015_RS45450

24. UDP-N-acetylmuramoyl-L-alanyl-D-glutamyl-meso-2,6-diaminopimeloyl-D-alanyl-D-alanine synthetase, EC 6.3.2.15
   D-Alanyl-D-alanine + ATP + UDP-N-acetylmuramoyl-L-alanyl-D-gamma-glutamyl-meso-2,6-diaminopimelate → ADP + H+ + phosphate + UDP-N-acetylmuramoyl-L-alanyl-D-glutamyl-meso-2,6-diaminopimeloyl-D-alanyl-D-alanine  (cytosol)

25. phospho-N-acetylmuramoyl-pentapeptide-transferase (meso-2,6-diaminopimelate), EC 2.7.8.13
   Undecaprenyl phosphate + UDP-N-acetylmuramoyl-L-alanyl-D-glutamyl-meso-2,6-diaminopimeloyl-D-alanyl-D-alanine → Undecaprenyl-diphospho-N-acetylmuramoyl-L-alanyl-D-glutamyl-meso-2,6-diaminopimeloyl-D-alanyl-D-alanine + UMP  (cytosol)
   Genes: SEEE7015_RS45460

26. UDP-N-acetylglucosamine-N-acetylmuramyl-(pentapeptide)pyrophosphoryl-undecaprenol N-acetylglucosamine transferase, EC 2.4.1.227
   UDP-N-acetyl-alpha-D-glucosamine(2-) + Undecaprenyl-diphospho-N-acetylmuramoyl-L-alanyl-D-glutamyl-meso-2,6-diaminopimeloyl-D-alanyl-D-alanine → H+ + Undecaprenyl-diphospho-N-acetylmuramoyl-(N-acetylglucosamine)-L-ala-D-glu-meso-2,6-diaminopimeloyl-D-ala-D-ala + UDP  (cytosol)
   Genes: SEEE7015_RS45475

27. glutamine synthetase (uaagmda), EC 6.3.1.2
   ATP + Ammonium + Undecaprenyl-diphospho-N-acetylmuramoyl-(N-acetylglucosamine)-L-ala-D-glu-meso-2,6-diaminopimeloyl-D-ala-D-ala → ADP + H+ + phosphate + Undecaprenyl-diphospho-N-acetylmuramoyl-(N-acetylglucosamine)-L-alanyl-D-glutaminyl-meso-2,6-diaminopimeloyl-D-alanyl-D-alanine  (cytosol)
   Genes: SEEE7015_RS34670

28. Peptidoglycan subunit synthesis
   Peptidoglycan polymer (n-1 subunits) + H+ + Undecaprenyl-diphospho-N-acetylmuramoyl-(N-acetylglucosamine)-L-ala-D-glu-meso-2,6-diaminopimeloyl-D-ala-D-ala → Peptidoglycan polymer (n subunits) + CO2 + Undecaprenyl diphosphate  (cytosol)
   Genes: SEEE7015_RS24780 or SEEE7015_RS45800

29. undecaprenyl-diphosphatase, EC 3.6.1.27
   H2O + Undecaprenyl diphosphate → H+ + phosphate + Undecaprenyl phosphate  (cytosol)
   Genes: SEEE7015_RS44345

30. UDP-N-acetylglucosamine:undecaprenylphosphate N-acetylglucosamine -1-phosphate transferase, EC 2.7.8.33
   UDP-N-acetyl-alpha-D-glucosamine(2-) + Undecaprenyl phosphate → UMP + Undecaprenyl diphospho N-acetyl-glucosamine  (cytosol)
   Genes: SEEE7015_RS46560

31. phospho-N-acetylmuramoyl-pentapeptide-transferase (gamma-glutamate), EC 2.7.8.13
   UDP-N-acetylmuramoyl-L-alanyl-gamma-D-glutamyl-L-lysyl-D-alanyl-D-alanine + Undecaprenyl phosphate → Undecaprenyl-diphospho-N-acetylmuramoyl-L-alanyl-gamma-D-glutamyl-L-lysyl-D-alanyl-D-alanine + UMP  (cytosol)
   Genes: SEEE7015_RS45460

32. UDP-N-acetylglucosamine-N-acetylmuramyl-(pentapeptide)pyrophosphoryl-undecaprenol N-acetylglucosamine transferase, EC 2.4.1.227
   Undecaprenyl-diphospho-N-acetylmuramoyl-L-alanyl-gamma-D-glutamyl-L-lysyl-D-alanyl-D-alanine + UDP-N-acetyl-alpha-D-glucosamine(2-) → H+ + Undecaprenyl-diphospho-N-acetylmuramoyl-(N-acetylglucosamine)-L-alanyl-gamma-D-glutamyl-L-lysyl-D-alanyl-D-alanine + UDP  (cytosol)
   Genes: SEEE7015_RS45475

33. glutamine synthetase (uaaGgla), EC 6.3.1.2
   ATP + Ammonium + Undecaprenyl-diphospho-N-acetylmuramoyl-(N-acetylglucosamine)-L-alanyl-gamma-D-glutamyl-L-lysyl-D-alanyl-D-alanine → ADP + H+ + phosphate + Undecaprenyl-diphospho-N-acetylmuramoyl-(N-acetylglucosamine)-L-alanyl-D-isoglutaminyl-L-lysyl-D-alanyl-D-alanine  (cytosol)
   Genes: SEEE7015_RS34670

34. Undecaprenyl diphosphate synthase, EC 2.5.1.31
   Farnesyl diphosphate + 8 Isopentenyl diphosphate → 8 Diphosphate + Undecaprenyl diphosphate  (cytosol)
   Genes: SEEE7015_RS45955

35. URFGTT, EC 2.1.1.-
   2-Octaprenyl-6-methoxy-1,4-benzoquinone + S-Adenosyl-L-methionine → 2-Octaprenyl-3-methyl-6-methoxy-1,4-benzoquinone + S-Adenosyl-L-homocysteine + H+  (cytosol)
   Genes: 938147.3.4688_13.peg